# De Novo Triacylglycerol Biosynthesis TG(20:0/18:1(11Z)/22:5(4Z,7Z,10Z,13Z,16Z)) (PW170706)

Organism: Rattus norvegicus
Category: Metabolic
Propagated by homology from PW019958

## Description
A triglyceride (TG, triacylglycerol, TAG, or triacylglyceride) is an ester derived from glycerol and three fatty acids. Triglycerides are the main constituents of body fat in humans and other animals, as well as vegetable fat. They are also present in the blood to enable the bidirectional transference of adipose fat and blood glucose from the liver, and are a major component of human skin oils. (Wikipedia) De novo biosynthesis of triglycerides is also known as the phosphatidic acid pathway, and it is mainly associated with the liver and adipose tissue. All membrane-localized enzymes are coloured dark green in the image. First, dihydroxyacetone phosphate (or glycerone phosphate) from glycolysis is used by the cytosolic enzyme glycerol-3-phosphate dehydrogenase [NAD(+)] to synthesize sn-glycerol 3-phosphate. Second, the mitochondrial outer membrane enzyme glycerol-3-phosphate acyltransferase esterifies an acyl-group to the sn-1 position of sn-glycerol 3-phosphate to form 1-acyl-sn-glycerol 3-phosphate (lysophosphatidic acid or LPA). The next three steps are localized to the endoplasmic reticulum membrane. The enzyme 1-acyl-sn-glycerol-3-phosphate acyltransferase converts LPA into phosphatidic acid (1,2-diacyl-sn-glycerol 3-phosphate) by esterifying an acyl-group to the sn-2 position of the glycerol backbone. Next, magnesium-dependent phosphatidate phosphatase catalyzes the conversion of phosphatidic acid into diacylglycerol. Last, the enzyme diacylglycerol O-acyltransferase synthesizes triacylglycerol from diacylglycerol and a fatty acyl-CoA.

## Reactions among these elements
1. Dihydroxyacetone phosphate + NADH => Glycerol 3-phosphate + NAD; catalyst: Glycerol-3-phosphate dehydrogenase [NAD(+)], cytoplasmic
2. Eicosanoyl-CoA + Glycerol 3-phosphate => Coenzyme A + LysoPA(20:0/0:0); catalyst: Glycerol-3-phosphate acyltransferase (Gpat2)
3. LysoPA(20:0/0:0) + cis-Vaccenoyl-CoA => Coenzyme A + PA(20:0/18:1(11Z)); catalyst: 1-Acyl-sn-glycerol-3-phosphate acyltransferase
4. PA(20:0/18:1(11Z)) + Water => DG(20:0/18:1(11Z)/0:0) + Phosphate; catalyst: Phosphatidate phosphatase
5. DG(20:0/18:1(11Z)/0:0) + Osbondoyl-CoA => TG(20:0/18:1(11Z)/22:5(4Z,7Z,10Z,13Z,16Z)) + Coenzyme A; catalyst: Diacylglycerol O-acyltransferase

## Proteins
Glycerol-3-phosphate dehydrogenase [NAD(+)], cytoplasmic (Gpd1, Q5I0F4)

## Metabolites
cis-Vaccenoyl-CoA; Coenzyme A; DG(20:0/18:1(11Z)/0:0); Dihydroxyacetone phosphate; Eicosanoyl-CoA; Glycerol 3-phosphate; Hydrogen Ion; LysoPA(20:0/0:0); NAD; NADH; Osbondoyl-CoA; PA(20:0/18:1(11Z)); Phosphate; TG(20:0/18:1(11Z)/22:5(4Z,7Z,10Z,13Z,16Z)); Water